One subsystem of Lactobacillus sp. UMNPBX14 (Tjmoutinho/Lactobacillus), a genome-scale metabolic model of Lactobacillus sp. UMNPBX14: 6 reactions and 4 genes.
The model file names no subsystems; reactions are grouped by the subsystem or pathway that their identifiers have in BiGG, VMH, KEGG or MetaCyc, so a group may be only a fragment of its pathway.

reaction | equation | compartment | EC | gene rule | PMID
D-erythrose 4-phosphate:NAD+ oxidoreductase | H2O + NAD + D-Erythrose4-phosphate -> NADH + 2 H+ + 4-Phosphoerythronate | cytosol | 1.2.1.72 | 2042033_._3_._peg_._1411 | -
ATP:pyridoxal 5'-phosphotransferase | ATP + Pyridoxal <-> ADP + Pyridoxal phosphate + H+ | cytosol | 2.7.1.35 | 2042033_._3_._peg_._921 or 2042033_._3_._peg_._1516 | -
O-Phospho-4-hydroxy-L-threonine phospho-lyase (adding water) | H2O + 4-(Phosphonooxy)-threonine -> Phosphate + 4-Hydroxy-L-threonine | cytosol | 4.2.3.1 | 2042033_._3_._peg_._501 | -
ATP:pyridoxine 5'-phosphotransferase | ATP + Pyridoxol <-> ADP + H+ + Pyridoxine phosphate | cytosol | 2.7.1.-, 2.7.1.35 | 2042033_._3_._peg_._921 or 2042033_._3_._peg_._1516 | -
ATP:pyridoxal 5'-phosphotransferase | ATP + PM <-> ADP + H+ + Pyridoxamine phosphate | cytosol | 2.7.1.35 | 2042033_._3_._peg_._921 or 2042033_._3_._peg_._1516 | -
Pyridoxal 5-phosphate synthase | L-Glutamine + Glyceraldehyde3-phosphate + D-Ribulose5-phosphate -> 3 H2O + Phosphate + Pyridoxal phosphate + L-Glutamate + H+ | cytosol | - | - | -

Genes: 2042033_._3_._peg_._1411, 2042033_._3_._peg_._921, 2042033_._3_._peg_._1516, 2042033_._3_._peg_._501

Subsystem: Vitamin B6 metabolism